KBase model GCF_000196395.1: Lysine biosynthesis
Organism: Aeromonas salmonicida subsp. salmonicida A449
9 reactions and 6 genes.
The model file names no subsystems; reactions are grouped by the subsystem or pathway that their identifiers have in BiGG, VMH, KEGG or MetaCyc, so a group may be only a fragment of its pathway.

reaction | equation | compartment | EC | gene rule | PMID
rxn03012_c0: rxn03012 | L-2-Amino-6-oxopimelate → H2O + H+ + tetrahydrodipicolinate | cytosol | 3.5.99.- | - | -
rxn03031_c0: Succinyl-CoA:2,3,4,5-tetrahydropyridine-2,6-dicarboxylate N-succinyltransferase | H2O + Succinyl-CoA + tetrahydrodipicolinate ⇌ CoA + N-Succinyl-L-2-amino-6-oxopimelate | cytosol | 2.3.1.117 | ASA_RS15735 | -
rxn03087_c0: N-Succinyl-L-2,6-diaminoheptanedioate:2-oxoglutarate amino-transferase | 2-Oxoglutarate + N-Succinyl-L-2,6-diaminopimelate ⇌ L-Glutamate + N-Succinyl-L-2-amino-6-oxopimelate | cytosol | 2.6.1.17 | ASA_RS05745 | -
rxn01973_c0: N-Succinyl-LL-2,6-diaminoheptanedioate amidohydrolase | H2O + N-Succinyl-L-2,6-diaminopimelate ⇌ Succinate + LL-2,6-Diaminopimelate | cytosol | 3.5.1.18 | ASA_RS14405 | -
rxn01974_c0: LL-2,6-Diaminoheptanedioate 2-epimerase | LL-2,6-Diaminopimelate ⇌ meso-2,6-Diaminopimelate | cytosol | 5.1.1.7 | ASA_RS18250 | -
rxn02011_c0: UDP-N-acetylmuramoyl-L-alanyl-D-glutamate:(L)-meso-2,6-diaminoheptanedioate gamma-ligase (ADP-forming) | ATP + meso-2,6-Diaminopimelate + UDP-N-acetylmuramoyl-L-alanyl-D-glutamate → ADP + Phosphate + H+ + UDP-N-acetylmuramoyl-L-alanyl-D-gamma-glutamyl-meso-2-6-diaminopimelate | cytosol | 6.3.2.13 | ASA_RS02085 | -
rxn03164_c0: UDP-N-acetylmuramoyl-L-alanyl-D-glutamyl-meso-2,6-diaminoheptanedioate:D-alanyl-D-alanine ligase(ADP-forming) | ATP + Ala-Ala + UDP-N-acetylmuramoyl-L-alanyl-D-gamma-glutamyl-meso-2-6-diaminopimelate → ADP + Phosphate + H+ + UDP-N-acetylmuramoyl-L-alanyl-D-glutamyl-6-carboxy-L-lysyl-D-alanyl- D-alanine | cytosol | 6.3.2.10, 6.3.2.15 | - | -
rxn00313_c0: meso-2,6-diaminoheptanedioate carboxy-lyase (L-lysine-forming) | H+ + meso-2,6-Diaminopimelate → CO2 + L-Lysine | cytosol | 4.1.1.20 | ASA_RS18245 | -
rxn02929_c0: 2,3,4,5-Tetrahydrodipicolinate:NADP+ oxidoreductase | NADPH + H+ + Dihydrodipicolinate → NADP + tetrahydrodipicolinate | cytosol | 1.3.1.26 | - | -

Genes: ASA_RS18250, ASA_RS02085, ASA_RS18245, ASA_RS05745, ASA_RS15735, ASA_RS14405